Heme degradation in Homo sapiens
Subsystem of blankName (saracardoso/Metabolic_Models), a genome-scale metabolic model of Homo sapiens. It holds 3 reactions and 3 genes.

- 5 H+ + heme + 3 NADPH + 3 O2 -> biliverdin + CO + Fe2+ + 3 H2O + 3 NADP+ in the cytosol. Heme Oxygenase 1 (EC 1.14.99.3), encoded by HMOX1 or HMOX2. PMID 16356137.
- bilirubin-monoglucuronoside + UDP-glucuronate -> bilirubin-bisglucuronoside + UDP in the endoplasmic reticulum. Bilirubin Di-Glucuronide Production, encoded by UGT1A8. PMID 6806320, 19880533. Closed in the default model.
- bilirubin + UDP-glucuronate -> bilirubin-monoglucuronoside + UDP in the cytosol. UDP-Glucuronosyltransferase 1-10 Precursor, Cytosol, no gene assigned. PMID 21749716. Closed in the default model.